Metabolic pathways - Salipiger abyssi (part 8 of 9)
KEGG pathway paby01100
Organism: Salipiger abyssi (Prokaryotes > Bacteria > Alphaproteobacteria > Salipiger)
The steps and any description are KEGG's general ones. This genome's genes are matched to them by orthology.

[Further reactions]
  Undecaprenyl-diphospho-N-acetylmuramoyl-L-alanyl-D-glutamyl-meso-2,6-diaminopimeloyl-D-alanyl-D-alanine <=> Undecaprenyl-diphospho-N-acetylmuramoyl-(N-acetylglucosamine)-L-alanyl-D-glutamyl-meso-2,6-diaminopimeloyl-D-alanyl-D-alanine. Undecaprenyl-diphospho-N-acetylmuramoyl-L-alanyl-D-glutamyl-meso-2,6-diaminopimeloyl-D-alanyl-D-alanine + UDP-N-acetyl-alpha-D-glucosamine <=> Undecaprenyl-diphospho-N-acetylmuramoyl-(N-acetylglucosamine)-L-alanyl-D-glutamyl-meso-2,6-diaminopimeloyl-D-alanyl-D-alanine + UDP (R05032, EC 2.4.1.227). Catalysed by UDP-N-acetylglucosamine--N-acetylmuramyl-(pentapeptide) pyrophosphoryl-undecaprenol N-acetylglucosamine transferase: Ga0080574_TMP1185.
  UDP-glucose <=> D-Glucose 1-phosphate. UDP-glucose + H2O <=> UMP + D-Glucose 1-phosphate (R00287, EC 3.6.1.9). Catalysed by nucleoside triphosphate diphosphatase: Ga0080574_TMP4226.
  Sucrose <=> D-Glucose + D-Fructose. Sucrose + H2O <=> D-Fructose + D-Glucose (R00801, EC 3.2.1.20). Catalysed by alpha-glucosidase: Ga0080574_TMP4444.
  Sucrose <=> D-Glucose 1-phosphate. Sucrose + Orthophosphate <=> D-Fructose + D-Glucose 1-phosphate (R00803, EC 2.4.1.7). Catalysed by sucrose phosphorylase: Ga0080574_TMP4317.
  Cellobiose <=> D-Glucose. Cellobiose + H2O <=> 2 D-Glucose (R00306, EC 3.2.1.21). Catalysed by beta-glucosidase: Ga0080574_TMP4449.
  Cellodextrin <=> Cellobiose. Cellodextrin + (n-2) H2O <=> (n-2) D-Glucose + Cellobiose (R02887, EC 3.2.1.21). Catalysed by beta-glucosidase: Ga0080574_TMP4449.
  beta-D-Glucoside <=> D-Glucose. beta-D-Glucoside + H2O <=> D-Glucose + ROH (R03527, EC 3.2.1.21). Catalysed by beta-glucosidase: Ga0080574_TMP4449.
  D-Glucuronolactone <=> D-Glucarate. D-Glucuronolactone + NAD+ + 2 H2O <=> D-Glucarate + NADH + H+ (R02957, EC 1.2.1.3). Catalysed by aldehyde dehydrogenase (NAD+): Ga0080574_TMP1244, Ga0080574_TMP2900, Ga0080574_TMP2929, Ga0080574_TMP460, Ga0080574_TMP4962, Ga0080574_TMP4994.
  O-Succinyl-L-homoserine <=> L-Homocysteine. O-Succinyl-L-homoserine + Hydrogen sulfide <=> L-Homocysteine + Succinate (R01288, EC 2.5.1.-). Catalysed by O-succinylhomoserine sulfhydrylase: Ga0080574_TMP3590.
  Indole-3-acetaldehyde <=> Indole-3-acetate. Indole-3-acetaldehyde + NAD+ + H2O <=> Indole-3-acetate + NADH + H+ (R02678, EC 1.2.1.3). Catalysed by aldehyde dehydrogenase (NAD+): Ga0080574_TMP1244, Ga0080574_TMP2900, Ga0080574_TMP2929, Ga0080574_TMP460, Ga0080574_TMP4962, Ga0080574_TMP4994.
  (Indol-3-yl)acetamide <=> Indole-3-acetate. (Indol-3-yl)acetamide + H2O <=> Indole-3-acetate + Ammonia (R03096, EC 3.5.1.4). Catalysed by amidase: Ga0080574_TMP1131, Ga0080574_TMP139, Ga0080574_TMP87.
  4-Hydroxybenzoyl-CoA <=> 4-Hydroxybenzoate. 4-Hydroxybenzoyl-CoA + H2O <=> 4-Hydroxybenzoate + CoA (R01301, EC 3.1.2.23). Catalysed by 4-hydroxybenzoyl-CoA thioesterase: Ga0080574_TMP166, Ga0080574_TMP204.
  3-Oxoadipyl-CoA <=> 3-Oxoadipate. Succinyl-CoA + 3-Oxoadipate <=> Succinate + 3-Oxoadipyl-CoA (R02990, EC 2.8.3.6). Catalysed by 3-oxoadipate CoA-transferase, alpha subunit: Ga0080574_TMP2122; 3-oxoadipate CoA-transferase, beta subunit: Ga0080574_TMP2123.
  3-Oxoadipate <=> 2-Maleylacetate. 3-Oxoadipate + NAD+ <=> 2-Maleylacetate + NADH + H+ (R02988, EC 1.3.1.32). Catalysed by maleylacetate reductase: Ga0080574_TMP993.
  3-Oxoadipate <=> 2-Maleylacetate. 3-Oxoadipate + NADP+ <=> 2-Maleylacetate + NADPH + H+ (R02989, EC 1.3.1.32). Catalysed by maleylacetate reductase: Ga0080574_TMP993.
  L-Formylkynurenine <=> Formylanthranilate. L-Formylkynurenine + H2O <=> Formylanthranilate + L-Alanine (R03936, EC 3.7.1.3). Catalysed by kynureninase: Ga0080574_TMP4754.
  Anthranilate <=> L-Kynurenine. L-Kynurenine + H2O <=> Anthranilate + L-Alanine (R00987, EC 3.7.1.3). Catalysed by kynureninase: Ga0080574_TMP4754.
  3-Hydroxyanthranilate <=> Cinnavalininate. 2 3-Hydroxyanthranilate + 4 Oxygen <=> Cinnavalininate + 2 Superoxide + 2 Hydrogen peroxide + 2 H+ (R02670, EC 1.11.1.21). Catalysed by catalase-peroxidase: Ga0080574_TMP4671.
  Nicotinate D-ribonucleotide <=> Nicotinate. Nicotinate D-ribonucleotide + Diphosphate + ADP + Orthophosphate <=> Nicotinate + 5-Phospho-alpha-D-ribose 1-diphosphate + ATP + H2O + H+ (R01724, EC 6.3.4.21). Catalysed by nicotinate phosphoribosyltransferase: Ga0080574_TMP2385.
  Nicotinate <=> Nicotinamide. Nicotinamide + H2O <=> Nicotinate + Ammonia (R01268, EC 3.5.1.19). Catalysed by nicotinamidase/pyrazinamidase: Ga0080574_TMP2383.
  Nicotinate D-ribonucleotide <=> Deamino-NAD+. Deamino-NAD+ + H2O <=> AMP + Nicotinate D-ribonucleotide (R03004, EC 3.6.1.22, 3.6.1.9). Catalysed by NAD+ diphosphatase: Ga0080574_TMP3464; nucleoside triphosphate diphosphatase: Ga0080574_TMP4226.
  Nicotinate D-ribonucleotide <=> Nicotinate D-ribonucleoside. Nicotinate D-ribonucleotide + H2O <=> Nicotinate D-ribonucleoside + Orthophosphate (R03346, EC 3.1.3.5). Catalysed by 5'/3'-nucleotidase: 5'-nucleotidase; 5'-nucleotidase / UDP-sugar diphosphatase: Ga0080574_TMP1754.
  Nicotinate D-ribonucleoside <=> Nicotinate. Nicotinate D-ribonucleoside + Orthophosphate <=> Nicotinate + alpha-D-Ribose 1-phosphate + H+ (R02295, EC 2.4.2.1). Catalysed by purine-nucleoside phosphorylase: Ga0080574_TMP3166.
  NAD+ <=> NADP+. ATP + NAD+ <=> ADP + NADP+ (R00104, EC 2.7.1.23). Catalysed by NAD+ kinase: Ga0080574_TMP1250.
  NAD+ <=> Nicotinamide. NAD+ + Histone N6-acetyl-L-lysine + H2O <=> Nicotinamide + Histone-L-lysine + O-Acetyl-ADP-ribose + H+ (R10633, EC 2.3.1.286). Catalysed by NAD-dependent protein deacetylase/lipoamidase: Ga0080574_TMP4785.
  NAD+ <=> Nicotinamide. NAD+ + Protein N6-acetyl-L-lysine + H2O <=> Nicotinamide + Protein lysine + O-Acetyl-ADP-ribose + H+ (R10634, EC 2.3.1.286). Catalysed by NAD-dependent protein deacetylase/lipoamidase: Ga0080574_TMP4785.
  NAD+ <=> NADP+. NADPH + NAD+ + H+ <=> NADP+ + NADH + H+ (R13176, EC 7.1.1.1). Catalysed by proton-translocating NAD(P)+ transhydrogenase subunit alpha: Ga0080574_TMP4751; proton-translocating NAD(P)+ transhydrogenase subunit beta: Ga0080574_TMP4750.
  dGDP <=> dGTP. dGTP + Pyruvate <=> dGDP + Phosphoenolpyruvate (R01858, EC 2.7.1.40). Catalysed by pyruvate kinase: Ga0080574_TMP1710, Ga0080574_TMP4589.
  dGDP <=> dGMP. ATP + dGMP <=> ADP + dGDP (R02090, EC 2.7.4.8). Catalysed by guanylate kinase: Ga0080574_TMP4355.
  dCDP <=> dCMP. ATP + dCMP <=> ADP + dCDP (R01665, EC 2.7.4.25). Catalysed by CMP/dCMP kinase: Ga0080574_TMP4778.
  Links Enzyme N6-(lipoyl)lysine + 4-Methyl-2-oxopentanoate and [Dihydrolipoyllysine-residue (2-methylpropanoyl)transferase] S-(3-methylbutanoyl)dihydrolipoyllysine. 4-Methyl-2-oxopentanoate + Enzyme N6-(lipoyl)lysine <=> [Dihydrolipoyllysine-residue (2-methylpropanoyl)transferase] S-(3-methylbutanoyl)dihydrolipoyllysine + CO2 (R01702, EC 1.2.4.4). Catalysed by 2-oxoisovalerate dehydrogenase E1 component subunit alpha: Ga0080574_TMP830; 2-oxoisovalerate dehydrogenase E1 component subunit beta: Ga0080574_TMP829; 2-oxoisovalerate dehydrogenase E1 component: Ga0080574_TMP141.
  2-(alpha-D-Mannosyl)-3-phosphoglycerate <=> 2-O-(alpha-D-Mannosyl)-D-glycerate. 2-(alpha-D-Mannosyl)-3-phosphoglycerate + H2O <=> 2-O-(alpha-D-Mannosyl)-D-glycerate + Orthophosphate (R05790, EC 3.1.3.70). Catalysed by mannosyl-3-phosphoglycerate phosphatase: Ga0080574_TMP4408.
  L-Alanine <=> Pyruvate. L-Alanine + NAD+ + H2O <=> Pyruvate + Ammonia + NADH + H+ (R00396, EC 1.4.1.1). Catalysed by alanine dehydrogenase: Ga0080574_TMP3187.
  L-Alanine <=> D-Alanine (R00401, EC 5.1.1.1). Catalysed by alanine racemase: Ga0080574_TMP4216.
  Formate <=> CO2. Formate + NAD+ <=> H+ + CO2 + NADH (R00519, EC 1.17.1.9). Catalysed by formate dehydrogenase major subunit: Ga0080574_TMP2998; formate dehydrogenase iron-sulfur subunit: Ga0080574_TMP2999; formate dehydrogenase subunit delta: Ga0080574_TMP2996; formate dehydrogenase subunit gamma: Ga0080574_TMP3000.
  4-Guanidinobutanamide <=> 4-Guanidinobutanoate. 4-Guanidinobutanamide + H2O <=> 4-Guanidinobutanoate + Ammonia (R03180, EC 3.5.1.4). Catalysed by amidase: Ga0080574_TMP1131, Ga0080574_TMP139, Ga0080574_TMP87.
  D-Arginine <=> 5-Guanidino-2-oxopentanoate. D-Arginine + 2-Oxo acid <=> 5-Guanidino-2-oxopentanoate + D-Amino acid (R02924, EC 2.6.1.21). Catalysed by D-alanine transaminase: Ga0080574_TMP2646.
  L-Arginine <=> Octopine. Octopine + H2O + Acceptor <=> L-Arginine + Pyruvate + Reduced acceptor (R12707). Catalysed by octopine oxidase subunit A: Ga0080574_TMP242; octopine oxidase subunit B: Ga0080574_TMP250.
  Indole <=> L-Tryptophan. L-Serine + Indole <=> L-Tryptophan + H2O (R00674, EC 4.2.1.20). Catalysed by tryptophan synthase alpha chain: Ga0080574_TMP3753; tryptophan synthase beta chain: Ga0080574_TMP1046.
  3-Dehydroshikimate <=> Shikimate. Shikimate + NAD+ <=> 3-Dehydroshikimate + NADH + H+ (R06847, EC 1.1.1.24). Catalysed by quinate/shikimate dehydrogenase (NAD+): Ga0080574_TMP2880.
  Pyridoxal phosphate <=> Pyridoxamine phosphate. Pyridoxamine phosphate + H2O + Oxygen <=> Pyridoxal phosphate + Ammonia + Hydrogen peroxide (R00277, EC 1.4.3.5). Catalysed by pyridoxamine 5'-phosphate oxidase: Ga0080574_TMP4327.
  Pyridoxamine phosphate <=> Pyridoxamine. ATP + Pyridoxamine <=> ADP + Pyridoxamine phosphate (R02493, EC 2.7.1.35). Catalysed by pyridoxine kinase: Ga0080574_TMP985.
  D-Gluconic acid <=> D-Glucono-1,5-lactone. D-Glucono-1,5-lactone + H2O <=> D-Gluconic acid (R01519, EC 3.1.1.17). Catalysed by gluconolactonase: Ga0080574_TMP463.
  O-Phospho-L-serine <=> L-Cysteine. O-Phospho-L-serine + Hydrogen sulfide <=> L-Cysteine + Orthophosphate (R07274, EC 2.5.1.47). Catalysed by cysteine synthase: Ga0080574_TMP4132.
  Thymine <=> Thymidine. Thymidine + Orthophosphate <=> Thymine + 2-Deoxy-D-ribose 1-phosphate (R01570, EC 2.4.2.4). Catalysed by thymidine phosphorylase: Ga0080574_TMP1434.
  Thymidine <=> dTMP. ATP + Thymidine <=> ADP + dTMP (R01567, EC 2.7.1.21). Catalysed by thymidine kinase: Ga0080574_TMP2981.
  dTTP <=> dTMP. dTTP + H2O <=> dTMP + Diphosphate (R11323, EC 3.6.1.9, 3.6.1.-). Catalysed by nucleoside triphosphate diphosphatase: Ga0080574_TMP4226; nucleoside triphosphate pyrophosphatase: Ga0080574_TMP1055, Ga0080574_TMP2295.
  Thymidine <=> dTMP. dTMP + H2O <=> Thymidine + Orthophosphate (R01569, EC 3.1.3.5, 3.1.3.89). Catalysed by 5'/3'-nucleotidase: 5'-nucleotidase; 5'-nucleotidase: Ga0080574_TMP2211; 5'-nucleotidase / UDP-sugar diphosphatase: Ga0080574_TMP1754.
  3-Hydroxypimeloyl-CoA <=> 3-Oxopimeloyl-CoA. 3-Hydroxypimeloyl-CoA + NAD+ <=> 3-Oxopimeloyl-CoA + NADH + H+ (R05305, EC 1.1.1.35). Catalysed by 3-hydroxyacyl-CoA dehydrogenase / enoyl-CoA hydratase / 3-hydroxybutyryl-CoA epimerase: Ga0080574_TMP3734; 3-hydroxyacyl-CoA dehydrogenase: Ga0080574_TMP171, Ga0080574_TMP1913, Ga0080574_TMP936.
  3-Oxopimeloyl-CoA <=> Glutaryl-CoA. 3-Oxopimeloyl-CoA + CoA <=> Glutaryl-CoA + Acetyl-CoA (R05586, EC 2.3.1.16). Catalysed by acetyl-CoA acyltransferase: Ga0080574_TMP524.
  Biotin <=> Biotinyl-5'-AMP. ATP + Biotin <=> Diphosphate + Biotinyl-5'-AMP (R01074, EC 6.3.4.15). Catalysed by BirA family transcriptional regulator, biotin operon repressor / biotin---[acetyl-CoA-carboxylase] ligase: Ga0080574_TMP4546.
  Biotinyl-5'-AMP <=> Holo-[carboxylase]. Biotinyl-5'-AMP + Apo-[carboxylase] <=> AMP + Holo-[carboxylase] (R05145, EC 6.3.4.15). Catalysed by BirA family transcriptional regulator, biotin operon repressor / biotin---[acetyl-CoA-carboxylase] ligase: Ga0080574_TMP4546.
  (S)-Allantoin <=> (R)(-)-Allantoin (R03925, EC 5.1.99.3). Catalysed by allantoin racemase: Ga0080574_TMP2589, Ga0080574_TMP3288.
  (S)-Ureidoglycine <=> (S)-Ureidoglycolate. (S)-Ureidoglycine + H2O <=> (S)-Ureidoglycolate + Ammonia (R05554, EC 3.5.3.26). Catalysed by (S)-ureidoglycine aminohydrolase: Ga0080574_TMP2594.
  (S)-Ureidoglycolate <=> Urea. (S)-Ureidoglycolate <=> Glyoxylate + Urea (R00776, EC 4.3.2.3). Catalysed by ureidoglycolate lyase: Ga0080574_TMP2699.
  Urea <=> HCO3-. Urea + 2 H2O <=> HCO3- + 2 Ammonia (R13420, EC 3.5.1.5). Catalysed by urease subunit alpha: Ga0080574_TMP3351; urease subunit beta: Ga0080574_TMP3346; urease subunit gamma: Ga0080574_TMP3344.
  HCO3- <=> CO2. HCO3- + H+ <=> CO2 + H2O (R10092, EC 4.2.1.1). Catalysed by carbonic anhydrase: Ga0080574_TMP2062.
  Maltose <=> D-Glucose. Maltose + H2O <=> 2 D-Glucose (R00028, EC 3.2.1.20). Catalysed by alpha-glucosidase: Ga0080574_TMP4444.
  Maltose <=> D-Glucose. Amylose + n D-Glucose <=> n Maltose (R05196, EC 2.4.1.25). Catalysed by 4-alpha-glucanotransferase: Ga0080574_TMP4456.
  4a-Hydroxytetrahydrobiopterin <=> Dihydrobiopterin. 4a-Hydroxytetrahydrobiopterin <=> Dihydrobiopterin + H2O (R04734, EC 4.2.1.96). Catalysed by 4a-hydroxytetrahydrobiopterin dehydratase: Ga0080574_TMP2733.
  Naringenin <=> Naringenin 7-O-beta-D-glucoside. Naringenin 7-O-beta-D-glucoside + H2O <=> Naringenin + beta-D-Glucose (R13081, EC 3.2.1.21). Catalysed by beta-glucosidase: Ga0080574_TMP4449.
  (S)-4-Hydroxymandelonitrile <=> Dhurrin. Dhurrin + H2O <=> (S)-4-Hydroxymandelonitrile + beta-D-Glucose (R10035, EC 3.2.1.21). Catalysed by beta-glucosidase: Ga0080574_TMP4449.
  Galactosylceramide <=> Sulfatide. Sulfatide + H2O <=> Galactosylceramide + Sulfate (R04856, EC 3.1.6.1). Catalysed by arylsulfatase: Ga0080574_TMP478, Ga0080574_TMP494.
  Reduced FMN <=> Dimethylbenzimidazole. Reduced FMN + Oxygen <=> Dimethylbenzimidazole + D-Erythrose 4-phosphate + H2O (R09083, EC 1.13.11.79). Catalysed by 5,6-dimethylbenzimidazole synthase: Ga0080574_TMP3269.
  Reduced FMN <=> Prenylated FMNH2. Dimethylallyl phosphate + Reduced FMN <=> Prenylated FMNH2 + Orthophosphate (R11225, EC 2.5.1.129). Catalysed by flavin prenyltransferase: Ga0080574_TMP3685.
  Formaldehyde <=> Formate. Formaldehyde + NAD+ + H2O <=> Formate + NADH + H+ (R00604, EC 1.2.1.46). Catalysed by glutathione-independent formaldehyde dehydrogenase: Ga0080574_TMP2656.
  Formaldehyde <=> S-(Hydroxymethyl)glutathione. Glutathione + Formaldehyde <=> S-(Hydroxymethyl)glutathione (R06982, EC 4.4.1.22). Catalysed by S-(hydroxymethyl)glutathione synthase: Ga0080574_TMP304.
  S-(Hydroxymethyl)glutathione <=> S-Formylglutathione. S-(Hydroxymethyl)glutathione + NAD+ <=> S-Formylglutathione + NADH + H+ (R06983, EC 1.1.1.284). Catalysed by S-(hydroxymethyl)glutathione dehydrogenase / alcohol dehydrogenase: Ga0080574_TMP279, Ga0080574_TMP4995.
  S-Formylglutathione <=> Formate. S-Formylglutathione + H2O <=> Formate + Glutathione (R00527, EC 3.1.2.12). Catalysed by S-formylglutathione hydrolase: Ga0080574_TMP280.
  Methylamine <=> N-Methyl-L-glutamate. Methylamine + L-Glutamate <=> Ammonia + N-Methyl-L-glutamate (R01586, EC 2.1.1.21). Catalysed by methylamine---glutamate N-methyltransferase subunit A: Ga0080574_TMP1118; methylamine---glutamate N-methyltransferase subunit B: Ga0080574_TMP1117; methylamine---glutamate N-methyltransferase subunit C: Ga0080574_TMP1116.
  N-Methyl-L-glutamate <=> Formaldehyde. N-Methyl-L-glutamate + Acceptor + H2O <=> L-Glutamate + Formaldehyde + Reduced acceptor (R00609, EC 1.5.99.5). Catalysed by methylglutamate dehydrogenase subunit B: Ga0080574_TMP2525; methylglutamate dehydrogenase subunit C: Ga0080574_TMP2524; methylglutamate dehydrogenase subunit D: Ga0080574_TMP2523.
  Trimethylamine <=> Trimethylamine N-oxide. Trimethylamine + NADPH + H+ + Oxygen <=> Trimethylamine N-oxide + NADP+ + H2O (R05623, EC 1.14.13.148). Catalysed by trimethylamine monooxygenase: Ga0080574_TMP1125.
  Molybdoenzyme molybdenum cofactor <=> Guanylyl molybdenum cofactor. Molybdoenzyme molybdenum cofactor + GTP <=> Guanylyl molybdenum cofactor + Diphosphate (R11581, EC 2.7.7.77). Catalysed by molybdenum cofactor guanylyltransferase: Ga0080574_TMP2502.
  Ureidoacrylate <=> Aminoacrylate. Ureidoacrylate + H2O <=> Aminoacrylate + Carbamate (R09980, EC 3.5.1.110). Catalysed by ureidoacrylate peracid hydrolase: Ga0080574_TMP143.
  5-Oxoproline <=> L-Glutamate. ATP + 5-Oxoproline + 2 H2O <=> ADP + Orthophosphate + L-Glutamate (R00251, EC 3.5.2.9). Catalysed by 5-oxoprolinase (ATP-hydrolysing) subunit A: Ga0080574_TMP1049; 5-oxoprolinase (ATP-hydrolysing) subunit C: Ga0080574_TMP1050.
  Propanoate <=> Propanoyl-CoA. ATP + Propanoate + CoA <=> AMP + Diphosphate + Propanoyl-CoA (R00925, EC 6.2.1.1, 6.2.1.17). Catalysed by acetyl-CoA synthetase: Ga0080574_TMP3658, Ga0080574_TMP4579, Ga0080574_TMP953; propionyl-CoA synthetase: Ga0080574_TMP1254.
  Propanoate <=> Propanoyl phosphate. ATP + Propanoate <=> ADP + Propanoyl phosphate (R01353, EC 2.7.2.1). Catalysed by acetate kinase: Ga0080574_TMP3545.
  D-Tagatose 6-phosphate <=> D-Tagatose 1,6-bisphosphate. D-Tagatose 6-phosphate + ATP <=> D-Tagatose 1,6-bisphosphate + ADP (R03236, EC 2.7.1.11). Catalysed by 6-phosphofructokinase 2: Ga0080574_TMP2231.
  D-Tagatose 6-phosphate <=> D-Tagatose 1,6-bisphosphate. CTP + D-Tagatose 6-phosphate <=> CDP + D-Tagatose 1,6-bisphosphate (R03237, EC 2.7.1.11). Catalysed by 6-phosphofructokinase 2: Ga0080574_TMP2231.
  D-Tagatose 6-phosphate <=> D-Tagatose 1,6-bisphosphate. UTP + D-Tagatose 6-phosphate <=> UDP + D-Tagatose 1,6-bisphosphate (R03238, EC 2.7.1.11). Catalysed by 6-phosphofructokinase 2: Ga0080574_TMP2231.
  D-Tagatose 6-phosphate <=> D-Tagatose 1,6-bisphosphate. ITP + D-Tagatose 6-phosphate <=> IDP + D-Tagatose 1,6-bisphosphate (R03239, EC 2.7.1.11). Catalysed by 6-phosphofructokinase 2: Ga0080574_TMP2231.
  myo-Inositol 4-phosphate <=> myo-Inositol. myo-Inositol 4-phosphate + H2O <=> myo-Inositol + Orthophosphate (R01186, EC 3.1.3.25). Catalysed by myo-inositol-1(or 4)-monophosphatase: Ga0080574_TMP3367, Ga0080574_TMP4767.
  4-Aminobutyraldehyde <=> 4-Aminobutanoate. 4-Aminobutyraldehyde + NADP+ + H2O <=> 4-Aminobutanoate + NADPH + H+ (R01986, EC 1.2.1.3). Catalysed by aldehyde dehydrogenase (NAD+): Ga0080574_TMP1244, Ga0080574_TMP2900, Ga0080574_TMP2929, Ga0080574_TMP460, Ga0080574_TMP4962, Ga0080574_TMP4994.
  4-Aminobutyraldehyde <=> 4-Aminobutanoate. 4-Aminobutyraldehyde + NAD+ + H2O <=> 4-Aminobutanoate + NADH + H+ (R02549, EC 1.2.1.3). Catalysed by aldehyde dehydrogenase (NAD+): Ga0080574_TMP1244, Ga0080574_TMP2900, Ga0080574_TMP2929, Ga0080574_TMP460, Ga0080574_TMP4962, Ga0080574_TMP4994.
  Putrescine <=> 4-Aminobutyraldehyde. Putrescine + Pyruvate <=> 4-Aminobutyraldehyde + L-Alanine (R08714, EC 2.6.1.113). Catalysed by putrescine---pyruvate transaminase: Ga0080574_TMP2010, Ga0080574_TMP62.
  Carboxyspermidine <=> Spermidine. Carboxyspermidine <=> Spermidine + CO2 (R09081, EC 4.1.1.96). Catalysed by carboxynorspermidine decarboxylase: Ga0080574_TMP5140.
  3,4-Dihydroxymandelaldehyde <=> 3,4-Dihydroxyphenylethyleneglycol. 3,4-Dihydroxyphenylethyleneglycol + NAD+ <=> 3,4-Dihydroxymandelaldehyde + NADH + H+ (R04880, EC 1.1.1.1). Catalysed by S-(hydroxymethyl)glutathione dehydrogenase / alcohol dehydrogenase: Ga0080574_TMP279, Ga0080574_TMP4995; alcohol dehydrogenase, propanol-preferring: Ga0080574_TMP5016.
  Creatine <=> Sarcosine. Creatine + H2O <=> Sarcosine + Urea (R01566, EC 3.5.3.3). Catalysed by creatinase: Ga0080574_TMP2148.
  Creatinine <=> Creatine. Creatinine + H2O <=> Creatine (R01884, EC 3.5.2.10). Catalysed by creatinine amidohydrolase: Ga0080574_TMP3614.
  Creatinine <=> N-Methylhydantoin. Creatinine + H2O <=> N-Methylhydantoin + Ammonia (R02922, EC 3.5.4.21). Catalysed by cytosine/creatinine deaminase: Ga0080574_TMP2685.
  N-Methylhydantoin <=> N-Carbamoylsarcosine. ATP + N-Methylhydantoin + 2 H2O <=> ADP + Orthophosphate + N-Carbamoylsarcosine (R03187, EC 3.5.2.14). Catalysed by N-methylhydantoinase B: Ga0080574_TMP244, Ga0080574_TMP245.
  L-Glutamate 5-semialdehyde <=> L-Glutamate. L-Glutamate 5-semialdehyde + NAD+ + H2O <=> L-Glutamate + NADH + H+ (R00245, EC 1.2.1.88). Catalysed by RHH-type transcriptional regulator, proline utilization regulon repressor / proline dehydrogenase / delta 1-pyrroline-5-carboxylate dehydrogenase: Ga0080574_TMP3370.
  3'-Phosphoadenylyl sulfate <=> Adenylyl sulfate. 3'-Phosphoadenylyl sulfate + H2O <=> Adenylyl sulfate + Orthophosphate (R00508, EC 3.1.3.7). Catalysed by 3'(2'), 5'-bisphosphate nucleotidase: Ga0080574_TMP2464.
  Parapyruvate <=> Pyruvate. Parapyruvate <=> 2 Pyruvate (R00008, EC 4.1.3.17). Catalysed by 4-hydroxy-4-methyl-2-oxoglutarate aldolase: Ga0080574_TMP3610.
  sn-Glycerol 3-phosphate <=> Glycerone phosphate. sn-Glycerol 3-phosphate + NAD+ <=> Glycerone phosphate + NADH + H+ (R00842, EC 1.1.1.94). Catalysed by glycerol-3-phosphate dehydrogenase (NAD(P)+): Ga0080574_TMP2201, Ga0080574_TMP4349.
  sn-Glycerol 3-phosphate <=> Glycerone phosphate. sn-Glycerol 3-phosphate + NADP+ <=> Glycerone phosphate + NADPH + H+ (R00844, EC 1.1.1.94). Catalysed by glycerol-3-phosphate dehydrogenase (NAD(P)+): Ga0080574_TMP2201, Ga0080574_TMP4349.
  sn-Glycerol 3-phosphate <=> Glycerol. ATP + Glycerol <=> ADP + sn-Glycerol 3-phosphate (R00847, EC 2.7.1.30). Catalysed by glycerol kinase: Ga0080574_TMP1793.
  sn-Glycerol 3-phosphate <=> Glycerone phosphate. sn-Glycerol 3-phosphate + FAD <=> Glycerone phosphate + FADH2 (R00848, EC 1.1.5.3). Catalysed by glycerol-3-phosphate dehydrogenase: Ga0080574_TMP1794.
  sn-Glycerol 3-phosphate <=> 1-Acyl-sn-glycerol 3-phosphate. Acyl phosphate + sn-Glycerol 3-phosphate <=> 1-Acyl-sn-glycerol 3-phosphate + Orthophosphate (R12241, EC 2.3.1.275). Catalysed by acyl phosphate:glycerol-3-phosphate acyltransferase: Ga0080574_TMP2484.
  N-Acetyl-D-glucosamine 6-phosphate <=> D-Glucosamine 6-phosphate. N-Acetyl-D-glucosamine 6-phosphate + H2O <=> D-Glucosamine 6-phosphate + Acetate (R02059, EC 3.5.1.25). Catalysed by N-acetylglucosamine-6-phosphate deacetylase: Ga0080574_TMP3539.
  1-Aminocyclopropane-1-carboxylate <=> 2-Oxobutanoate. 1-Aminocyclopropane-1-carboxylate + H2O <=> 2-Oxobutanoate + Ammonia (R00997, EC 3.5.99.7). Catalysed by 1-aminocyclopropane-1-carboxylate deaminase: Ga0080574_TMP83.
  Ethanolamine <=> Acetaldehyde. Ethanolamine <=> Acetaldehyde + Ammonia (R00749, EC 4.3.1.7). Catalysed by ethanolamine ammonia-lyase large subunit: Ga0080574_TMP5047; ethanolamine ammonia-lyase small subunit: Ga0080574_TMP5046.
  CDP-diacylglycerol <=> Phosphatidylglycerophosphate. CDP-diacylglycerol + sn-Glycerol 3-phosphate <=> CMP + Phosphatidylglycerophosphate (R01801, EC 2.7.8.5). Catalysed by CDP-diacylglycerol---glycerol-3-phosphate 3-phosphatidyltransferase: Ga0080574_TMP2907.
  Phosphatidylglycerophosphate <=> Phosphatidylglycerol. Phosphatidylglycerophosphate + H2O <=> Phosphatidylglycerol + Orthophosphate (R02029, EC 3.1.3.27). Catalysed by phosphatidylglycerophosphatase A: Ga0080574_TMP4033.
  Cardiolipin <=> Phosphatidylglycerol. 2 Phosphatidylglycerol <=> Cardiolipin + Glycerol (R07390, EC 2.7.8.-). Catalysed by cardiolipin synthase A/B: Ga0080574_TMP3076.
  D-Glucose 6-phosphate <=> D-Glucose. ATP + D-Glucose <=> ADP + D-Glucose 6-phosphate (R00299, EC 2.7.1.2). Catalysed by glucokinase: Ga0080574_TMP4450.
  D-Glucose 6-phosphate <=> D-Fructose 6-phosphate (R00771, EC 5.3.1.9). Catalysed by glucose-6-phosphate isomerase: Ga0080574_TMP4000.
  D-Ornithine <=> 5-Amino-2-oxopentanoic acid. D-Ornithine + 2-Oxo acid <=> 5-Amino-2-oxopentanoic acid + D-Amino acid (R02459, EC 2.6.1.21). Catalysed by D-alanine transaminase: Ga0080574_TMP2646.
  Glutathione <=> Cys-Gly. Glutathione + H2O <=> Cys-Gly + L-Glutamate (R00494, EC 3.4.19.13). Catalysed by gamma-glutamyltranspeptidase / glutathione hydrolase: Ga0080574_TMP1861, Ga0080574_TMP3606, Ga0080574_TMP91.
  Cys-Gly <=> Glycine + L-Cysteine. Cys-Gly + H2O <=> L-Cysteine + Glycine (R00899, EC 3.4.11.1, 3.4.11.2). Catalysed by leucyl aminopeptidase: Ga0080574_TMP2060, Ga0080574_TMP4240; aminopeptidase N: Ga0080574_TMP3550.
  Glutathione <=> (5-L-Glutamyl)-L-amino acid. Glutathione + L-Amino acid <=> Cys-Gly + (5-L-Glutamyl)-L-amino acid (R01262, EC 2.3.2.2). Catalysed by gamma-glutamyltranspeptidase / glutathione hydrolase: Ga0080574_TMP1861, Ga0080574_TMP3606, Ga0080574_TMP91.
  Glutathione <=> R-S-Glutathione. RX + Glutathione <=> Halide + R-S-Glutathione (R03522, EC 2.5.1.18). Catalysed by glutathione S-transferase: Ga0080574_TMP1601, Ga0080574_TMP2704, Ga0080574_TMP3736, Ga0080574_TMP3852, Ga0080574_TMP4575, Ga0080574_TMP5104.
  R-S-Glutathione <=> R-S-Cysteinylglycine. R-S-Glutathione + H2O <=> R-S-Cysteinylglycine + L-Glutamate (R03916, EC 2.3.2.2). Catalysed by gamma-glutamyltranspeptidase / glutathione hydrolase: Ga0080574_TMP1861, Ga0080574_TMP3606, Ga0080574_TMP91.
  R-S-Cysteinylglycine <=> S-Substituted L-cysteine. R-S-Cysteinylglycine + H2O <=> S-Substituted L-cysteine + Glycine (R04951, EC 3.4.11.1, 3.4.11.2). Catalysed by leucyl aminopeptidase: Ga0080574_TMP2060, Ga0080574_TMP4240; aminopeptidase N: Ga0080574_TMP3550.
  Glutathione disulfide <=> Glutathione. 2 Glutathione + NADP+ <=> Glutathione disulfide + NADPH + H+ (R00115, EC 1.8.1.7). Catalysed by glutathione reductase (NADPH): Ga0080574_TMP4719, Ga0080574_TMP669.
  Glutathione <=> 5-Oxoproline + Cys-Gly. Glutathione <=> Cys-Gly + 5-Oxoproline (R11861, EC 4.3.2.7). Catalysed by glutathione-specific gamma-glutamylcyclotransferase: Ga0080574_TMP2844.
  Glutathione disulfide <=> Glutathione. Hydrogen peroxide + 2 Glutathione <=> Glutathione disulfide + 2 H2O (R00274, EC 1.11.1.9). Catalysed by glutathione peroxidase: Ga0080574_TMP3573.
  Glutathione disulfide <=> Glutathione. 2 Glutathione + ROOH <=> Glutathione disulfide + H2O + ROH (R12578, EC 1.11.1.27). Catalysed by glutaredoxin/glutathione-dependent peroxiredoxin: Ga0080574_TMP2724.
  Tetrathionate <=> Thiosulfate. Tetrathionate + 2 e- <=> 2 Thiosulfate (R10150). Catalysed by tetrathionate reductase subunit A: Ga0080574_TMP4094; tetrathionate reductase subunit B: Ga0080574_TMP4092; tetrathionate reductase subunit C: Ga0080574_TMP4093.
  Peptide <=> L-Proline. Peptide + H2O <=> L-Proline + Peptide (R00135, EC 3.4.11.5). Catalysed by proline iminopeptidase: Ga0080574_TMP2246, Ga0080574_TMP2576.
  4-Carboxy-4-hydroxy-2-oxoadipate <=> Oxaloacetate. 4-Carboxy-4-hydroxy-2-oxoadipate <=> Oxaloacetate + Pyruvate (R00350, EC 4.1.3.17). Catalysed by 4-hydroxy-4-methyl-2-oxoglutarate aldolase: Ga0080574_TMP3610.
  4-Hydroxy-2-oxoglutarate <=> Glyoxylate. 4-Hydroxy-2-oxoglutarate <=> Pyruvate + Glyoxylate (R00470, EC 4.1.3.42). Catalysed by 2-dehydro-3-deoxyphosphogluconate aldolase / (4S)-4-hydroxy-2-oxoglutarate aldolase: Ga0080574_TMP4410.
  L-Asparagine <=> L-Aspartate. L-Asparagine + H2O <=> L-Aspartate + Ammonia (R00485, EC 3.5.1.1). Catalysed by L-asparaginase: Ga0080574_TMP3268.
  ITP <=> IMP. ITP + H2O <=> IMP + Diphosphate (R00720, EC 3.6.1.66). Catalysed by XTP/dITP diphosphohydrolase: Ga0080574_TMP2286; nucleoside triphosphate diphosphatase: Ga0080574_TMP4226.
  ITP <=> IDP. ATP + IDP <=> ADP + ITP (R00722, EC 2.7.4.6). Catalysed by nucleoside-diphosphate kinase: Ga0080574_TMP4103.
  Ethanol <=> Acetaldehyde. Ethanol + NAD+ <=> Acetaldehyde + NADH + H+ (R00754, EC 1.1.1.1). Catalysed by S-(hydroxymethyl)glutathione dehydrogenase / alcohol dehydrogenase: Ga0080574_TMP279, Ga0080574_TMP4995; alcohol dehydrogenase, propanol-preferring: Ga0080574_TMP5016.
  Mannitol <=> D-Fructose. Mannitol + NAD+ <=> D-Fructose + NADH + H+ (R00868, EC 1.1.1.67). Catalysed by mannitol 2-dehydrogenase: Ga0080574_TMP163.
  D-Ribose <=> D-Ribose 5-phosphate. ATP + D-Ribose <=> ADP + D-Ribose 5-phosphate (R01051, EC 2.7.1.15). Catalysed by ribokinase: Ga0080574_TMP2280.
  ADP-ribose <=> D-Ribose 5-phosphate. ADP-ribose + H2O <=> AMP + D-Ribose 5-phosphate (R01054, EC 3.6.1.13, 3.6.1.-). Catalysed by ADP-ribose diphosphatase: Ga0080574_TMP4131.
  O-Acetyl-L-homoserine <=> L-Homocysteine. O-Acetyl-L-homoserine + Hydrogen sulfide <=> L-Homocysteine + Acetate (R01287, EC 2.5.1.49). Catalysed by O-acetylhomoserine (thiol)-lyase: Ga0080574_TMP1358.
  Acyl-[acyl-carrier protein] <=> trans-2,3-Dehydroacyl-[acyl-carrier protein]. Acyl-[acyl-carrier protein] + NADP+ <=> trans-2,3-Dehydroacyl-[acyl-carrier protein] + NADPH + H+ (R01404, EC 1.3.1.10). Catalysed by enoyl-[acyl-carrier protein] reductase I: Ga0080574_TMP1332, Ga0080574_TMP3546, Ga0080574_TMP4326.
  5-Methylcytosine <=> Thymine. 5-Methylcytosine + H2O <=> Thymine + Ammonia (R01411, EC 3.5.4.1). Catalysed by cytosine/creatinine deaminase: Ga0080574_TMP2685.
  D-Xylonate <=> 2-Dehydro-3-deoxy-D-xylonate. D-Xylonate <=> 2-Dehydro-3-deoxy-D-xylonate + H2O (R02429, EC 4.2.1.82). Catalysed by xylonate dehydratase: Ga0080574_TMP482.
  Cob(I)alamin <=> Cobamide coenzyme. ATP + Cob(I)alamin <=> Triphosphate + Cobamide coenzyme (R01492, EC 2.5.1.17). Catalysed by cob(I)alamin adenosyltransferase: Ga0080574_TMP2949; cob(I)alamin adenosyltransferase: Ga0080574_TMP2507.
  Deoxycytidine <=> dCMP. dCMP + H2O <=> Deoxycytidine + Orthophosphate (R01664, EC 3.1.3.5, 3.1.3.89). Catalysed by 5'/3'-nucleotidase: 5'-nucleotidase; 5'-nucleotidase: Ga0080574_TMP2211; 5'-nucleotidase / UDP-sugar diphosphatase: Ga0080574_TMP1754.
